Model Exported from COBRA Toolbox (emilpaulitz/PCM): Strigol biosynthesis
Organism: an organism or community that the file does not name
14 reactions and 4 genes.

reaction | equation | compartment | EC | gene rule | PMID
R08990 | O2, oxygen + 2 5-Deoxystrigol + 18.1103 prot_Q7XA78 => 2 Strigol | chloroplast | 1.14.13.- | At1g03055 | -
R08990_REV: (reversible) | 2 Strigol + 17.2031 prot_Q7XA78 => O2, oxygen + 2 5-Deoxystrigol | chloroplast | 1.14.13.- | At1g03055 | -
R10557: 9-cis-beta-carotene:O2 oxidoreductase (9',10'-cleaving) | O2, oxygen + 9-cis-beta-Carotene + 3.75721 prot_Q7XJM2 => beta-Ionone + 9-cis-10'-Apo-beta-carotenal | chloroplast | 1.13.11.68 | At2g44990 | -
R10557_REV: 9-cis-beta-carotene:O2 oxidoreductase (9',10'-cleaving) (reversible) | beta-Ionone + 9-cis-10'-Apo-beta-carotenal + 2.85794 prot_Q7XJM2 => O2, oxygen + 9-cis-beta-Carotene | chloroplast | 1.13.11.68 | At2g44990 | -
R10558: 9-cis-10'-apo-beta-carotenal:O2 oxidoreductase (14,15-cleaving, carlactone-forming) | 2 O2, oxygen + 9-cis-10'-Apo-beta-carotenal + 1.38154 prot_Q8VY26 => Carlactone + (2E,4E,6E)-7-Hydroxy-4-methylhepta-2,4,6-trienal | chloroplast | 1.13.11.69 | At4g32810 | -
R10558_REV: 9-cis-10'-apo-beta-carotenal:O2 oxidoreductase (14,15-cleaving, carlactone-forming) (reversible) | Carlactone + (2E,4E,6E)-7-Hydroxy-4-methylhepta-2,4,6-trienal + 2.99764 prot_Q8VY26 => 2 O2, oxygen + 9-cis-10'-Apo-beta-carotenal | chloroplast | 1.13.11.69 | At4g32810 | -
R13560 | 3 O2, oxygen + 2 Carlactone + 77.3159 prot_B9DFU2 => 2 H2O, water + 2 (11R)-Carlactonoic acid | chloroplast | 1.14.-.- | At2g26170 | -
R13560_REV: (reversible) | 2 H2O, water + 2 (11R)-Carlactonoic acid + 74.5908 prot_B9DFU2 => 3 O2, oxygen + 2 Carlactone | chloroplast | 1.14.-.- | At2g26170 | -
R13563 | O2, oxygen + 2 (11R)-Carlactonoic acid + 27.0913 prot_Q7XA78 => 2 H2O, water + 2 5-Deoxystrigol | chloroplast | 5.2.1.14 | At1g03055 | -
R13563_REV: (reversible) | 2 H2O, water + 2 5-Deoxystrigol + 18.1103 prot_Q7XA78 => O2, oxygen + 2 (11R)-Carlactonoic acid | chloroplast | 5.2.1.14 | At1g03055 | -
R10282_REV: beta-carotene 9-cis-all-trans isomerase (reversible) | 9-cis-beta-Carotene + 136.574 prot_Q7XA78 => beta-Carotene | chloroplast | 5.2.1.14 | At1g03055 | -
R10282: beta-carotene 9-cis-all-trans isomerase | beta-Carotene + 136.574 prot_Q7XA78 => 9-cis-beta-Carotene | chloroplast | 5.2.1.14 | At1g03055 | -
Tr_strigol: Strigol transporter | Strigol [chloroplast] => Strigol [cytosol] | several | - | - | -
Boundary reactions, chloroplast, leaves the system: (2E,4E,6E)-7-Hydroxy-4-methylhepta-2,4,6-trienal.